Pathway: Amino sugar and nucleotide sugar metabolism - Neisseria meningitidis WUE 2594 (serogroup A)
KEGG pathway nmw00520
Organism: Neisseria meningitidis WUE 2594 (serogroup A) (Prokaryotes > Bacteria > Betaproteobacteria > Neisseria)
Derived from the reference map by orthology, which does not show that the pathway is active here.
Class: Metabolism > Glycan biosynthesis and metabolism

UDP-MurNAc biosynthesis, Fru-6P => UDP-MurNAc (module M00995, complete in this genome):
1. D-Fructose 6-phosphate => D-Glucosamine 6-phosphate. L-Glutamine + D-Fructose 6-phosphate <=> L-Glutamate + D-Glucosamine 6-phosphate (R00768, EC 2.6.1.16). Catalysed by glutamine---fructose-6-phosphate transaminase (isomerizing): glmS (NMAA_0021).
2. D-Glucosamine 6-phosphate <=> alpha-D-Glucosamine 1-phosphate. alpha-D-Glucosamine 1-phosphate <=> D-Glucosamine 6-phosphate (R02060, EC 5.4.2.10). Catalysed by phosphoglucosamine mutase: glmM (NMAA_1407).
3. alpha-D-Glucosamine 1-phosphate => N-Acetyl-alpha-D-glucosamine 1-phosphate. Acetyl-CoA + alpha-D-Glucosamine 1-phosphate <=> CoA + N-Acetyl-alpha-D-glucosamine 1-phosphate (R05332, EC 2.3.1.157). Catalysed by bifunctional UDP-N-acetylglucosamine pyrophosphorylase / glucosamine-1-phosphate N-acetyltransferase: glmU (NMAA_0028).
4. N-Acetyl-alpha-D-glucosamine 1-phosphate => UDP-N-acetyl-alpha-D-glucosamine. UTP + N-Acetyl-alpha-D-glucosamine 1-phosphate <=> Diphosphate + UDP-N-acetyl-alpha-D-glucosamine (R00416, EC 2.7.7.23). Catalysed by bifunctional UDP-N-acetylglucosamine pyrophosphorylase / glucosamine-1-phosphate N-acetyltransferase: glmU.
5. UDP-N-acetyl-alpha-D-glucosamine => UDP-N-acetyl-3-(1-carboxyvinyl)-D-glucosamine. Phosphoenolpyruvate + UDP-N-acetyl-alpha-D-glucosamine <=> UDP-N-acetyl-3-(1-carboxyvinyl)-D-glucosamine + Orthophosphate (R00660, EC 2.5.1.7). Catalysed by UDP-N-acetylglucosamine 1-carboxyvinyltransferase: murA (NMAA_0011).
6. UDP-N-acetyl-3-(1-carboxyvinyl)-D-glucosamine => UDP-N-acetylmuramate. UDP-N-acetylmuramate + NAD+ <=> UDP-N-acetyl-3-(1-carboxyvinyl)-D-glucosamine + NADH + H+ (R03191, EC 1.3.1.98). Catalysed by UDP-N-acetylmuramate dehydrogenase: murB (NMAA_0640). Alternatively: UDP-N-acetylmuramate + NADP+ <=> UDP-N-acetyl-3-(1-carboxyvinyl)-D-glucosamine + NADPH + H+ (R03192, EC 1.3.1.98). Catalysed by UDP-N-acetylmuramate dehydrogenase: murB.

UDP-MurNAc biosynthesis, anhMurNAc => UDP-MurNAc (module M00996, complete in this genome):
1. 1,6-Anhydro-N-acetyl-beta-muramate => N-Acetylmuramic acid 6-phosphate. ATP + 1,6-Anhydro-N-acetyl-beta-muramate + H2O <=> ADP + N-Acetylmuramic acid 6-phosphate (R12755, EC 2.7.1.170). Catalysed by anhydro-N-acetylmuramic acid kinase: NMAA_1549.
2. N-Acetylmuramic acid 6-phosphate => N-Acetylmuramate. N-Acetylmuramic acid 6-phosphate + H2O <=> N-Acetylmuramate + Orthophosphate (R11785, EC 3.1.3.105). Catalysed by N-acetyl-D-muramate 6-phosphate phosphatase: gph2 (NMAA_0471).
3. N-Acetylmuramate => N-Acetylmuramic acid alpha-1-phosphate. N-Acetylmuramate + ATP <=> N-Acetylmuramic acid alpha-1-phosphate + ADP (R11024, EC 2.7.1.221). Catalysed by N-acetylmuramate 1-kinase: NMAA_1701.
4. N-Acetylmuramic acid alpha-1-phosphate => UDP-N-acetylmuramate. N-Acetylmuramic acid alpha-1-phosphate + UTP <=> UDP-N-acetylmuramate + Diphosphate (R11025, EC 2.7.7.99). Catalysed by N-acetyl-alpha-D-muramate 1-phosphate uridylyltransferase: NMAA_0303.

UDP-Glc biosynthesis, Glc => UDP-Glc (module M00549, complete in this genome):
1. alpha-D-Glucose => alpha-D-Glucose 6-phosphate. ATP + alpha-D-Glucose <=> ADP + alpha-D-Glucose 6-phosphate (R01786, EC 2.7.1.2). Catalysed by glucokinase: glk (NMAA_1116).
2. alpha-D-Glucose 6-phosphate <=> D-Glucose 1-phosphate. D-Glucose 1-phosphate <=> alpha-D-Glucose 6-phosphate (R00959, EC 5.4.2.2). Catalysed by phosphomannomutase / phosphoglucomutase: pgm (NMAA_0620).
3. D-Glucose 1-phosphate <=> UDP-glucose. UTP + D-Glucose 1-phosphate <=> Diphosphate + UDP-glucose (R00289, EC 2.7.7.9). Catalysed by UTP--glucose-1-phosphate uridylyltransferase: galU (NMAA_0486).

Further reactions:
D-Mannose 6-phosphate <=> D-Mannose 1-phosphate (R01818, EC 5.4.2.8). Catalysed by phosphomannomutase / phosphoglucomutase: pgm.
UDP-glucose <=> UDP-alpha-D-galactose (R00291, EC 5.1.3.2). Catalysed by UDP-glucose 4-epimerase: galE (NMAA_1895).
UDP-N-acetyl-alpha-D-glucosamine <=> UDP-N-acetyl-D-mannosamine (R00420, EC 5.1.3.14). Catalysed by UDP-N-acetylglucosamine 2-epimerase (non-hydrolysing): sacA (NMAA_1899).
N-Acetyl-D-glucosamine => N-Acetyl-alpha-D-glucosamine 1-phosphate. N-Acetyl-D-glucosamine + ATP <=> N-Acetyl-alpha-D-glucosamine 1-phosphate + ADP (R08968, EC 2.7.1.162, 2.7.1.-). Catalysed by N-acetylmuramate 1-kinase: NMAA_1701.
Chitobiose => N-Acetyl-D-glucosamine. Chitobiose + H2O <=> 2 N-Acetyl-D-glucosamine (R00022, EC 3.2.1.52). Catalysed by beta-N-acetylhexosaminidase: nagZ (NMAA_0373).
alpha-D-Glucose 6-phosphate <=> beta-D-Fructose 6-phosphate (R02740, EC 5.3.1.9). Catalysed by glucose-6-phosphate isomerase: pgi1 (NMAA_1114), pgi2 (NMAA_1655).
alpha-D-Glucose 6-phosphate <=> D-Fructose 6-phosphate (R13199, EC 5.3.1.9). Catalysed by glucose-6-phosphate isomerase: pgi1, pgi2.
D-Mannose => D-Mannose 6-phosphate. Protein N(pi)-phospho-L-histidine + D-Mannose <=> Protein histidine + D-Mannose 6-phosphate (R02630, EC 2.7.1.191). Catalysed by mannose PTS system EIIA component: ptsIIA (NMAA_0109).

Other genes on the map:
NMAA_1086: putative iron/sulphur-binding oxidoreductase [K00523; EC 1.17.1.1]

Modules complete in this genome:
UDP-Glc biosynthesis, Glc => UDP-Glc (M00549)
UDP-GlcNAc biosynthesis, prokaryotes, Fru-6P => UDP-GlcNAc (M00909)
UDP-MurNAc biosynthesis, Fru-6P => UDP-MurNAc (M00995)
UDP-MurNAc biosynthesis, anhMurNAc => UDP-MurNAc (M00996)
